Pyrimidine synthesis in Dorea longicatena DSM 13814
Subsystem of AGORA 1.03 Dorea longicatena DSM 13814, a genome-scale metabolic model of Dorea longicatena DSM 13814. It holds 15 reactions and 19 genes.

reaction | equation | compartment | EC | gene rule | PMID
CBPS: Carbamoyl-Phosphate Synthase (Glutamine-Hydrolysing) | 2 ATP + L-glutamine + H2O + Bicarbonate → 2 ADP + Carbamoyl phosphate + L-glutamate(1-) + 2 H+ + phosphate | cytosol | 6.3.5.5 | 411462.6.peg.689 and 411462.6.peg.690 | -
ASPCT: aspartate carbamoyltransferase | L-aspartate(1-) + Carbamoyl phosphate → N-Carbamoyl-L-aspartate + H+ + phosphate | cytosol | 2.1.3.2 | 411462.6.peg.626 | -
DHORTS: Dihydroorotase | (S)-dihydroorotate + H2O ⇌ N-Carbamoyl-L-aspartate + H+ | cytosol | 3.5.2.3 | 411462.6.peg.319 | -
CTPS2: CTP Synthase (Glutamine) | ATP + L-glutamine + H2O + UTP → ADP + CTP + L-glutamate(1-) + 2 H+ + phosphate | cytosol | 6.3.4.2 | 411462.6.peg.203 | -
DHORD2: dihydoorotic acid dehydrogenase (quinone8) | (S)-dihydroorotate + Ubiquinone-8 → Orotate + Ubiquinol-8 | cytosol | - | 411462.6.peg.1817 and 411462.6.peg.1818 | -
OROTPT: Orotidine-5-phosphate pyrophosphate phosphoribosyltransferase | Orotate + 5-Phospho-alpha-D-ribose 1-diphosphate → Orotidine 5-phosphate + Diphosphate | cytosol | - | 411462.6.peg.1814 | -
OMPDC: Orotidine-5-Phosphate Decarboxylase | H+ + Orotidine 5-phosphate → CO2 + UMP | cytosol | 4.1.1.23 | 411462.6.peg.1819 | -
DHORD5: dihydroorotic acid (menaquinone-8) | (S)-dihydroorotate + Menaquinone 8 → Menaquinol 8 + Orotate | cytosol | - | 411462.6.peg.1817 and 411462.6.peg.1818 | -
DHORDfum: Fumarate dependent DHORD | (S)-dihydroorotate + Fumarate → Orotate + Succinate | cytosol | 1.3.98.1 | - | -
DHORDi: (S)-Dihydroorotateoxygen oxidoreductase | (S)-dihydroorotate + O2 → Hydrogen peroxide + Orotate | cytosol | 1.3.99.11 | 411462.6.peg.1817 and 411462.6.peg.1818 | -
URIK1: Uridine Kinase (ATP:Uridine) | ATP + Uridine → ADP + H+ + UMP | cytosol | 2.7.1.213, 2.7.1.48 | 411462.6.peg.658 | -
URIK2: uridine kinase (GTP:Uridine) | GTP + Uridine → GDP + H+ + UMP | cytosol | 2.7.1.48 | 411462.6.peg.658 | -
URIK3: Urik3 | ITP(3-) + Uridine → H+ + IDP(3-) + UMP | cytosol | 2.7.1.48 | 411462.6.peg.658 | -
URIK9: uridine kinase (dTTP:Uridine) | dTTP + Uridine → dTDP + H+ + UMP | cytosol | - | - | -
YUMPS: yUMP synthetase | alpha-D-Ribose 5-phosphate + uracil ⇌ H2O + Pseudouridine 5-phosphate | cytosol | - | (411462.6.peg.1111 and 411462.6.peg.1412) or (411462.6.peg.1412 and 411462.6.peg.324) or (411462.6.peg.1412 and 411462.6.peg.339) or (411462.6.peg.350 and 411462.6.peg.419 and 411462.6.peg.423 and 411462.6.peg.486 and 411462.6.peg.801) or (411462.6.peg.350 and 411462.6.peg.423 and 411462.6.peg.801) or (411462.6.peg.419 and 411462.6.peg.423 and 411462.6.peg.486) | -